AGORA2 Streptococcus pneumoniae GA02506: Tryptophan metabolism
Organism: Streptococcus pneumoniae GA02506
8 reactions and 11 genes.

reaction | equation | compartment | EC | gene rule | PMID
ANS: anthranilate synthase | chorismate + L-glutamine → anthranilate + L-glutamate + H+ + Pyruvate | cytosol | 4.1.3.27 | 1069626.3.1668_2.peg or 1069626.3.1669_1.peg | -
ANPRT: anthranilate phosphoribosyltransferase | anthranilate + 5-Phospho-alpha-D-ribose 1-diphosphate → Diphosphate + N-(5-Phospho-D-ribosyl)anthranilate | cytosol | 2.4.2.18 | 1069626.3.1667_5.peg | -
PRAI: phosphoribosylanthranilate isomerase | N-(5-Phospho-D-ribosyl)anthranilate ⇌ 1-(2-Carboxyphenylamino)-1-deoxy-D-ribulose 5-phosphate | cytosol | 5.3.1.24 | 1069626.3.1665_6.peg | -
IGPS: indole-3-glycerol-phosphate synthase | 1-(2-Carboxyphenylamino)-1-deoxy-D-ribulose 5-phosphate + H+ → C-(3-Indolyl)-glycerol 3-phosphate + CO2 + H2O | cytosol | 4.1.1.48 | 1069626.3.1666_9.peg | -
TRPS1: tryptophan synthase (indoleglycerol phosphate) | C-(3-Indolyl)-glycerol 3-phosphate + L-serine → Glyceraldehyde 3-phosphate + H2O + L-tryptophan | cytosol | 4.2.1.20 | 1069626.3.1663_10.peg or 1069626.3.1664_11.peg | -
TRPS3r: (1S,2R)-1-C-(indol-3-yl)glycerol 3-phosphate | C-(3-Indolyl)-glycerol 3-phosphate ⇌ Glyceraldehyde 3-phosphate + Indole | cytosol | 4.2.1.20 | CN78_RS11140 and CN78_RS11135 | -
TRPS2: tryptophan synthase (indole) | Indole + L-serine → H2O + L-tryptophan | cytosol | 4.2.1.122, 4.2.1.20 | CN78_RS11140 and CN78_RS11135 | -
ANS2: anthranilate synthase 2 | chorismate + Ammonium → anthranilate + H2O + H+ + Pyruvate | cytosol | 4.1.3.27 | CN78_RS11160 and CN78_RS11165 | -